One subsystem of Roseburia intestinalis L1-82 (danielriosgarza/hungerGamesModel), a genome-scale metabolic model of Roseburia intestinalis: 11 reactions and 10 genes.

- N6-(1,2-Dicarboxyethyl)-AMP ⇌ AMP + Fumarate in the cytoplasm. adenylsuccinate lyase (EC 4.3.2.2), encoded by 536231.5.peg.2666.
- (S)-2-[5-Amino-1-(5-phospho-D-ribosyl)imidazole-4-carboxamido]succinate ⇌ 5-Amino-1-(5-Phospho-D-ribosyl)imidazole-4-carboxamide + Fumarate in the cytoplasm. adenylosuccinate lyase (EC 4.3.2.2), encoded by 536231.5.peg.2666.
- 10-Formyltetrahydrofolate + 5-Amino-1-(5-Phospho-D-ribosyl)imidazole-4-carboxamide ⇌ 5-Formamido-1-(5-phospho-D-ribosyl)imidazole-4-carboxamide + 5,6,7,8-Tetrahydrofolate in the cytoplasm. Phosphoribosylaminoimidazolecarboxamide Formyltransferase (EC 2.1.2.3), encoded by 536231.5.peg.3058.
- H2O + IMP ⇌ 5-Formamido-1-(5-phospho-D-ribosyl)imidazole-4-carboxamide in the cytoplasm. IMP Cyclohydrolase (EC 2.1.2.3, 3.5.4.10), no gene assigned.
- L-glutamine + H2O + 5-Phospho-alpha-D-ribose 1-diphosphate → L-glutamate(1-) + Diphosphate + 5-Phospho-beta-D-ribosylamine in the cytoplasm. Glutamine Phosphoribosyldiphosphate Amidotransferase (EC 2.4.2.14), encoded by 536231.5.peg.2667.
- ATP + Glycine + 5-Phospho-beta-D-ribosylamine → ADP + N1-(5-Phospho-D-ribosyl)glycinamide + H+ + phosphate in the cytoplasm. phosphoribosylglycinamide synthetase, encoded by 536231.5.peg.399.
- 10-Formyltetrahydrofolate + N1-(5-Phospho-D-ribosyl)glycinamide → N2-Formyl-N1-(5-phospho-D-ribosyl)glycinamide + H+ + 5,6,7,8-Tetrahydrofolate in the cytoplasm. phosphoribosylglycinamide formyltransferase, irreversible, encoded by 536231.5.peg.400.
- ATP + N2-Formyl-N1-(5-phospho-D-ribosyl)glycinamide + L-glutamine + H2O → ADP + 2-(Formamido)-N1-(5-phospho-D-ribosyl)acetamidine + L-glutamate(1-) + H+ + phosphate in the cytoplasm. Phosphoribosylformylglycinamidine Synthase (EC 6.3.5.3), encoded by 536231.5.peg.2679.
- ATP + 2-(Formamido)-N1-(5-phospho-D-ribosyl)acetamidine → ADP + 5-amino-1-(5-phospho-D-ribosyl)imidazole + 2 H+ + phosphate in the cytoplasm. phosphoribosylaminoimidazole synthase (EC 6.3.3.1), encoded by 536231.5.peg.401 and 536231.5.peg.402.
- 5-amino-1-(5-phospho-D-ribosyl)imidazole + ATP + Bicarbonate → 5-amino-1-(5-phospho-D-ribosyl)imidazole-4-carboxylate + ADP + H+ + phosphate in the cytoplasm. Phosphoribosylaminoimidazole carboxylase, encoded by 536231.5.peg.403.
- 5-amino-1-(5-phospho-D-ribosyl)imidazole-4-carboxylate + L-aspartate(1-) + ATP → (S)-2-[5-Amino-1-(5-phospho-D-ribosyl)imidazole-4-carboxamido]succinate + ADP + H+ + phosphate in the cytoplasm. phosphoribosylaminoimidazolesuccinocarboxamide synthase (EC 6.3.2.6), encoded by 536231.5.peg.2668.

Subsystem: Purine synthesis